Vitamin B2 metabolism in Escherichia coli FDA517
Subsystem of AGORA2 Escherichia coli FDA517, a genome-scale metabolic model of Escherichia coli FDA517, version 2.01. It holds 15 reactions and 20 genes.

- D-ribulose 5-phosphate(2-) → 3,4-dihydroxy-2-butanone 4-phosphate + Formate + proton in the cytosol. 3,4-Dihydroxy-2-butanone-4-phosphate synthase (EC 4.1.99.12), encoded by 1005473.3.4044_6.peg. MetaNetX MNXR26412.
- 4-(1-D-Ribitylamino)-5-aminouracil + 3,4-dihydroxy-2-butanone 4-phosphate → 6,7-Dimethyl-8-(1-D-ribityl)lumazine + 2 Water + hydrogenphosphate in the cytosol. riboflavin synthase (EC 2.5.1.9), encoded by 1005473.3.698_8.peg. MetaNetX MNXR82301.
- 2 6,7-Dimethyl-8-(1-D-ribityl)lumazine → 4-(1-D-Ribitylamino)-5-aminouracil + Riboflavin in the cytosol. riboflavin synthase (EC 2.5.1.9), encoded by 1005473.3.2382_10.peg. MetaNetX MNXR84099.
- ATP + Riboflavin → ADP + FMN + proton in the cytosol. Riboflavin Kinase (EC 2.7.1.26), encoded by 1005473.3.192_19_17.peg. KEGG R00549; MetaNetX MNXR103429.
- FMN + Water → hydrogenphosphate + Riboflavin in the cytosol. Acid Phosphatase (FMN) (EC 3.1.3.2), encoded by WP_000985542.1 or WP_000114286.1. MetaNetX MNXR68280.
- ATP + FMN + proton → Flavin adenine dinucleotide oxidized + Diphosphate in the cytosol. FMN Adenylyltransferase (EC 2.7.7.2), encoded by 1005473.3.192_19_17.peg. Rhea 17240; KEGG R00161; MetaNetX MNXR95501.
- FMN + proton + Nicotinamide adenine dinucleotide - reduced → Reduced FMN + Nicotinamide adenine dinucleotide in the cytosol. FMN reductase (EC 1.5.1.29), encoded by WP_001028088.1 or ECFDA517_RS06795. MetaNetX MNXR69003.
- 2,5-Diamino-6-(ribosylamino)-4-(3H)-pyrimidinone 5-phosphate + Water + proton → 5-Amino-6-(5-phosphoribosylamino)uracil + Ammonium in the cytosol. diaminohydroxyphosphoribosylaminopryrimidine deaminase (25drapp) (EC 3.5.4.26), encoded by 1005473.3.697_2_5.peg.
- 5-Amino-6-(5-phosphoribosylamino)uracil + proton + Nicotinamide adenine dinucleotide phosphate - reduced → 5-Amino-6-(5-phosphoribitylamino)uracil + Nicotinamide adenine dinucleotide phosphate in the cytosol. 5-amino-6-(5-phosphoribosylamino)uracil reductase (EC 1.1.1.193), encoded by 1005473.3.697_2_5.peg. MetaNetX MNXR745.
- 5-Amino-6-(5-phosphoribitylamino)uracil + Water → 4-(1-D-Ribitylamino)-5-aminouracil + hydrogenphosphate in the cytosol. pyrimidine phosphatase (EC 3.1.3.-), encoded by WP_001302045.1. MetaNetX MNXR4352.
- 4 Fe2+ + 4 proton + O2 → 4 Fe3+ + 2 Water in the cytosol. Ferroxidase (EC 1.16.3.1), encoded by ECFDA517_RS06015. MetaNetX MNXR2250.
- GTP + 3 Water → 2,5-Diamino-6-hydroxy-4-(5-phosphoribosylamino)-pyrimidine + Formate + 2 proton + Diphosphate in the cytosol. GTP cyclohydrolase II (EC 3.5.4.25), encoded by 1005473.3.1968.peg. MetaNetX MNXR2835.
- 2,5-Diamino-6-hydroxy-4-(5-phosphoribosylamino)-pyrimidine + Water + proton → 5-Amino-6-(5-phosphoribosylamino)uracil + Ammonium in the cytosol. diaminohydroxyphosphoribosylaminopyrimidine deaminase (EC 3.5.4.26), encoded by (ECFDA517_RS03675 and ECFDA517_RS03675) or (ECFDA517_RS21225 or WP_010917852.1). MetaNetX MNXR82287.
- ATP + GTP → AMP + Guanosine 3-diphosphate 5-triphosphate + proton in the cytosol. GTP diphosphokinase (EC 2.7.6.5), encoded by ECFDA517_RS20615 or ECFDA517_RS25295 or WP_000226815.1. MetaNetX MNXR69192.
- Water + NMN → hydrogenphosphate + N-Ribosylnicotinamide in the cytosol. 5-Nucleotidase (dTMP) (EC 3.1.3.35, 3.1.3.5, 3.1.3.89), encoded by ECFDA517_RS04015 or ECFDA517_RS27845. MetaNetX MNXR15016.

Genes: WP_000985542.1, WP_000114286.1, 1005473.3.697_2_5.peg, 1005473.3.4044_6.peg, ECFDA517_RS03675, ECFDA517_RS21225, WP_010917852.1, ECFDA517_RS06015, 1005473.3.192_19_17.peg, WP_001028088.1, ECFDA517_RS06795, 1005473.3.1968.peg, ECFDA517_RS20615, ECFDA517_RS25295, WP_000226815.1, ECFDA517_RS04015, ECFDA517_RS27845, WP_001302045.1, 1005473.3.698_8.peg, 1005473.3.2382_10.peg